Tryptophan metabolism in Escherichia coli KTE18
Subsystem of AGORA2 Escherichia coli KTE18, a genome-scale metabolic model of Escherichia coli KTE18, version 2.01. It holds 18 reactions and 29 genes.

- 5-hydroxy-L-tryptophan + H+ => CO2 + Serotonin in the cytosol. 5-Hydroxy-L-Tryptophan Decarboxy-Lyase (EC 4.1.1.28), encoded by WP_001005579.1 or WE3_RS00545.
- 5-hydroxykynurenine + H+ => 5-Hydroxykynurenamine + CO2 in the cytosol. 5-Hydroxykynurenamine Decarboxy-Lyase (EC 4.1.1.28), encoded by WE3_RS00545 or WP_001005579.1.
- 2 Acetyl-CoA <=> Acetoacetyl-CoA + CoA in the cytosol. Acetyl Coenzyme A C-Acetyltransferase (EC 2.3.1.9), encoded by (WP_000438703.1 or WE3_RS08965 or WE3_RS01120 or WE3_RS09535 or WP_001525185.1) or (WE3_RS09535 or WP_001525564.1 or WE3_RS01120 or WE3_RS08965 or WE3_RS06365 or WP_000786535.1).
- chorismate + L-glutamine => anthranilate + L-glutamate + H+ + Pyruvate in the cytosol. anthranilate synthase (EC 4.1.3.27), encoded by 1169337.3.1877_1.peg or 1169337.3.2520_1.peg.
- anthranilate + 5-Phospho-alpha-D-ribose 1-diphosphate => Diphosphate + N-(5-Phospho-D-ribosyl)anthranilate in the cytosol. anthranilate phosphoribosyltransferase (EC 2.4.2.18), encoded by 1169337.3.1876_5.peg.
- N-(5-Phospho-D-ribosyl)anthranilate <=> 1-(2-Carboxyphenylamino)-1-deoxy-D-ribulose 5-phosphate in the cytosol. phosphoribosylanthranilate isomerase (EC 5.3.1.24), encoded by 1169337.3.1875_9_6.peg.
- 1-(2-Carboxyphenylamino)-1-deoxy-D-ribulose 5-phosphate + H+ => C-(3-Indolyl)-glycerol 3-phosphate + CO2 + H2O in the cytosol. indole-3-glycerol-phosphate synthase (EC 4.1.1.48), encoded by 1169337.3.1875_9_6.peg.
- C-(3-Indolyl)-glycerol 3-phosphate + L-serine => Glyceraldehyde 3-phosphate + H2O + L-tryptophan in the cytosol. tryptophan synthase (indoleglycerol phosphate) (EC 4.2.1.20), encoded by 1169337.3.1873_10.peg or 1169337.3.1874_11.peg.
- C-(3-Indolyl)-glycerol 3-phosphate <=> Glyceraldehyde 3-phosphate + Indole in the cytosol. (1S,2R)-1-C-(indol-3-yl)glycerol 3-phosphate (EC 4.2.1.20), encoded by (WE3_RS13905 and WE3_RS13910) or WE3_RS18345.
- Indole + L-serine => H2O + L-tryptophan in the cytosol. tryptophan synthase (indole) (EC 4.2.1.122, 4.2.1.20), encoded by (WE3_RS13905 and WE3_RS13910) or WE3_RS18345.
- H+ + L-tryptophan => CO2 + Tryptamine in the cytosol. L-Tryptophan Decarboxy-Lyase (EC 4.1.1.28), encoded by WE3_RS00545 or WP_001005579.1.
- O2 + L-tryptophan => CO2 + H2O + Indole-3-acetamide in the cytosol. Tryptophan 2-monooxygenase (EC 1.13.12.3), no gene assigned.
- H2O + L-tryptophan => Indole + Ammonium + Pyruvate in the cytosol. Tryptophanase (L-tryptophan) irreversible, no gene assigned.
- chorismate + Ammonium => anthranilate + H2O + H+ + Pyruvate in the cytosol. anthranilate synthase 2 (EC 4.1.3.27), encoded by (WE3_RS13895 and WE3_RS13890) or (WE3_RS18435 or WP_001524140.1).
- 5-(beta-Formylethyl)-4,6-dihydroxypicolinate + H2O + NADP+ <=> 5-(beta-Carboxyethyl)-4,6-dihydroxypicolinate + 2 H+ + NADPH in the cytosol. 5-(2-Formylethyl)-4,6-dihydroxypicolinate: NADP+ Oxidoreductase, encoded by WE3_RS03445 or WP_000799949.1 or WP_001289165.1.
- 5-(beta-Formylethyl)-4,6-dihydroxypicolinate + H2O + NAD+ <=> 5-(beta-Carboxyethyl)-4,6-dihydroxypicolinate + 2 H+ + NADH in the cytosol. 5-(2-Formylethyl)-4,6-dihydroxypicolinate: NAD+ Oxidoreductase, encoded by WE3_RS03445 or WP_000799949.1 or WP_001289165.1.
- 2 3-hydroxyanthranilate + 4 O2 => Cinnavalininate + 2 Hydrogen peroxide + 4 H+ + 2 superoxide in the cytosol. Catalase (EC 1.11.1.6), encoded by WE3_RS00610 or WE3_RS12135.
- cis,cis-2-amino-3-(3-oxoprop-1-enyl)but-2-enedioate + H+ => 2-aminomuconate 6-semialdehyde(1-) + CO2 in the cytosol. Picolinic Acid Decarboxylase (EC 4.1.1.45), encoded by WP_001265681.1.

Genes: WP_001005579.1, WE3_RS00545, WP_000438703.1, WE3_RS08965, WE3_RS01120, WE3_RS09535, WP_001525185.1, WP_001525564.1, WE3_RS06365, WP_000786535.1, 1169337.3.1876_5.peg, 1169337.3.1877_1.peg, 1169337.3.2520_1.peg, WE3_RS13895, WE3_RS13890, WE3_RS18435, WP_001524140.1, WE3_RS03445, WP_000799949.1, WP_001289165.1, WE3_RS00610, WE3_RS12135, 1169337.3.1875_9_6.peg, WP_001265681.1, 1169337.3.1873_10.peg, 1169337.3.1874_11.peg, WE3_RS13905, WE3_RS13910, WE3_RS18345